657318.4 (emmamglass/PATHGENN): Tyrosine metabolism
Organism: Agathobacter rectalis DSM 17629
11 reactions and 4 genes.
The model file names no subsystems; reactions are grouped by the subsystem or pathway that their identifiers have in BiGG, VMH, KEGG or MetaCyc, so a group may be only a fragment of its pathway.
The model names genes by KEGG entries, such as fcl:A4G17_04940. These are probably homologs, not this organism's own genes.

reaction | equation | compartment | EC | gene rule | PMID
3-Hydroxyphenylacetate,NADH:oxygen oxidoreductase (3-hydroxylating) | 3-Hydroxyphenylacetate + NADH + O2 + H+ -> Homoprotocatechuate + H2O + NAD | cytosol | 1.14.13.3, 1.14.14.9 | fcl:A4G17_04940 | -
4-hydroxyphenylacetate,NADH:oxygen oxidoreductase (3-hydroxylating) | 4-Hydroxyphenylacetate + NADH + O2 + H+ -> Homoprotocatechuate + H2O + NAD | cytosol | 1.14.13.3, 1.14.14.9 | fcl:A4G17_04940 | -
Adrenaline Oxidase | L-Adrenaline + H2O + O2 -> H2O2 + Methanamine + 3,4-Dihydroxymandelaldehyde | cytosol | 1.4.3.4 | rrs:RoseRS_2594 | -
3,4-Dihydroxyphenylglycolaldehyde Reductase | 3,4-Dihydroxymandelaldehyde + NADH + H+ <-> 3,4-Dihydroxyphenylethyleneglycol + NAD | cytosol | 1.1.1.1 | ert:EUR_30360 or sgp:SpiGrapes_1472 | -
Normetanephrine Oxidase | L-Normetanephrine + H2O + O2 -> 3-Methoxy-4-hydroxyphenylglycolaldehyde + NH3 + H2O2 | cytosol | 1.4.3.4 | rrs:RoseRS_2594 | -
4-(2-Aminoethyl)-1,2-benzenediol:oxygen | Dopamine + H2O + O2 -> Protocatechuatealdehyde + NH3 + H2O2 | cytosol | 1.4.3.21, 1.4.3.4, 1.4.3.6 | rrs:RoseRS_2594 | -
Tyramine:oxygen oxidoreductase(deaminating)(flavin-containing) | Tyramine + H2O + O2 -> 4-Hydroxyphenylacetaldehyde + NH3 + H2O2 | cytosol | 1.4.3.21, 1.4.3.4, 1.4.3.6 | rrs:RoseRS_2594 | -
Metanephrine Oxidase | L-Metanephrine + H2O + O2 -> H2O2 + Methanamine + 3-Methoxy-4-hydroxyphenylglycolaldehyde | cytosol | 1.4.3.4 | rrs:RoseRS_2594 | -
3-Methoxytyramine:Oxygen Oxidoreductase (Deaminating) (Copper-Containing) | 3-Methoxytyramine + H2O + O2 -> 3-Methoxy-4-hydroxyphenylacetaldehyde + NH3 + H2O2 | cytosol | 1.4.3.4 | rrs:RoseRS_2594 | -
Noradrenaline Oxidase | Arterenol + H2O + O2 -> NH3 + H2O2 + 3,4-Dihydroxymandelaldehyde | cytosol | 1.4.3.4 | rrs:RoseRS_2594 | -
L-Tyrosine Ammonia-Lyase (Trans-P-Hydroxycinnamate-Forming) | L-Tyrosine -> 4-Coumarate + NH3 | cytosol | 4.3.1.23, 4.3.1.25 | - | -

Genes: ert:EUR_30360, sgp:SpiGrapes_1472, fcl:A4G17_04940, rrs:RoseRS_2594